Staphylococcus aureus subsp. aureus USA300 SEED model (ModelSEED/ProjectNotebooks), a genome-scale metabolic model of Staphylococcus aureus subsp. aureus USA300: subsystems with one or two reactions

Threonine degradation
- L-Threonine ⇌ Glycine + Acetaldehyde in the cytosol. L-Threonine acetaldehyde-lyase (EC 4.1.2.5), encoded by peg.975.
- Acetyl-CoA + Glycine ⇌ CoA + L-2-Amino-acetoacetate in the cytosol. Succinyl-CoA:glycine C-succinyl-transferase(decarboxylating) (EC 2.3.1.29), encoded by peg.544.

Acetyl-CoA fermentation to Butyrate
- NAD + (S)-3-Hydroxybutyryl-CoA ⇌ NADH + H+ + Acetoacetyl-CoA in the cytosol. (S)-3-Hydroxybutanoyl-CoA:NAD+ oxidoreductase (EC 1.1.1.35), encoded by (peg.1835) or (peg.2582).

CMP-N-acetylneuraminate Biosynthesis
- H2O + UDP-N-acetylglucosamine ⇌ UDP + N-Acetyl-D-mannosamine in the cytosol. UDP-N-acetyl-D-glucosamine 2-epimerase (EC 5.1.3.14), encoded by (peg.501) or (peg.1282).
- ATP + N-Acetyl-D-mannosamine ⇌ ADP + N-Acetylmannosamine 6-phosphate in the cytosol. ATP:N-acyl-D-mannosamine 6-phosphotransferase (EC 2.7.1.60), encoded by peg.48.

Acetoin, butanediol metabolism
- NAD + BDOH ⇌ NADH + H+ + ACTN in the cytosol. (R,R)-Butane-2,3-diol:NAD+ oxidoreductase (EC 1.1.1.4), encoded by peg.1085.
- NAD + ACTN ⇌ NADH + H+ + DTYL in the cytosol. Acetoin:NAD+ oxidoreductase (EC 1.1.1.5), encoded by peg.1085.

Dihydroxyacetone kinases
- Phosphoenolpyruvate + Glycerone ⇌ Pyruvate + Glycerone-phosphate in the cytosol. Phosphoenolpyruvate:glycerone phosphotransferase (EC 2.7.1.121), encoded by peg.1105.

Maltose and Maltodextrin Utilization
- Acetyl-CoA + Maltose → CoA + Acetyl-maltose in the cytosol. Acetyl-CoA:maltose O-acetyltransferase (EC 2.3.1.79), encoded by peg.1435.
- H2O + Maltose ⇌ 2 D-Glucose in the cytosol. alpha-D-Glucoside glucohydrolase (EC 3.2.1.20), encoded by peg.2120.

Methicillin resistance in Staphylococci
- ATP + meso-2,6-Diaminopimelate + UDP-N-acetylmuramoyl-L-alanyl-D-glutamate → ADP + Phosphate + H+ + UDP-N-acetylmuramoyl-L-alanyl-D-gamma-glutamyl-meso-2-6-diaminopimelate in the cytosol. UDP-N-acetylmuramoyl-L-alanyl-D-glutamate:meso-2,6- (EC 6.3.2.13), encoded by peg.1321.

Mannitol Utilization
- NAD + D-mannitol-1-phosphate ⇌ NADH + H+ + D-fructose-6-phosphate in the cytosol. D-Mannitol-1-phosphate:NAD+ 5-oxidoreductase (EC 1.1.1.17), encoded by peg.860.

Pyridoxin (Vitamin B6) Biosynthesis
- H2O + NAD + D-Erythrose4-phosphate ⇌ NADH + 2 H+ + 4-Phosphoerythronate in the cytosol. D-erythrose 4-phosphate:NAD+ oxidoreductase (EC 1.2.1.72), encoded by peg.2049.
- 3 H2O + Phosphate + Pyridoxal phosphate + L-Glutamate + 2 H+ → L-Glutamine + Glyceraldehyde3-phosphate + D-Ribulose5-phosphate in the cytosol. rxn05144, encoded by peg.538.

Lysine degradation
- L-Lysine + H+ → CO2 + Cadaverine in the cytosol. L-Lysine carboxy-lyase (EC 4.1.1.18), encoded by peg.265.

D-Tagatose and Galactitol Utilization
- NAD + Galactitol 1-phosphate ⇌ NADH + H+ + D-Tagatose 6-phosphate in the cytosol. Galactitol-1-phosphate:NAD oxidoreductase (EC 1.1.1.251), encoded by peg.2016.
- ATP + D-Tagatose 6-phosphate ⇌ ADP + D-Tagatose 1,6-biphosphate in the cytosol. ATP:D-tagatose-6-phosphate 1-phosphotransferase (EC 2.7.1.11), encoded by (peg.854) or (peg.1224).

Polyamine Metabolism
- L-Arginine + H+ → CO2 + Agmatine in the cytosol. L-Arginine carboxy-lyase (EC 4.1.1.19), encoded by peg.265.
- H2O + 5-Methylthioadenosine ⇌ Adenine + 5-Methylthio-D-ribose in the cytosol. Methylthioadenosine methylthioribohydrolase (EC 3.2.2.9), encoded by peg.311.

Proline Synthesis
- NAD + L-Proline ⇌ NADH + H+ + 1-Pyrroline-5-carboxylate in the cytosol. L-Proline:NAD+ 5-oxidoreductase (EC 1.5.1.2), encoded by peg.2116.
- NADP + L-Proline ⇌ NADPH + H+ + 1-Pyrroline-5-carboxylate in the cytosol. L-Proline:NADP+ 5-oxidoreductase (EC 1.5.1.2), encoded by peg.2116.

Fructose utilization
- ATP + D-fructose-1-phosphate ⇌ ADP + D-fructose-1,6-bisphosphate in the cytosol. ATP:D-fructose-1-phosphate 6-phosphotransferase (EC 2.7.1.56), encoded by (peg.1483) or (peg.1224).

Protein Acetylation and Deacetylation in Bacteria
- ATP + CoA + Acetate + H+ ⇌ PPi + AMP + Acetyl-CoA in the cytosol. Acetate:CoA ligase (AMP-forming) (EC 6.2.1.1), encoded by (peg.1019) or (peg.1803).

Teichoic and lipoteichoic acids biosynthesis
- CTP + Glycerol-3-phosphate ⇌ PPi + CDPglycerol in the cytosol. CTP:sn-glycerol-3-phosphate cytidylyltransferase (EC 2.7.7.39), encoded by peg.1095.
- H2O + Bactoprenyl diphosphate → Phosphate + H+ + Undecaprenylphosphate in the cytosol. Undecaprenyl-diphosphate phosphohydrolase (EC 3.6.1.27), encoded by peg.1302.

Pterin biosynthesis
- NADH + H+ + Dihydrobiopterin ⇌ NAD + Tetrahydrobiopterin in the cytosol. NADH:6,7-dihydropteridine oxidoreductase (EC 1.5.1.34), encoded by peg.1244.
- NADPH + H+ + Dihydrobiopterin ⇌ NADP + Tetrahydrobiopterin in the cytosol. NADPH:6,7-dihydropteridine oxidoreductase (EC 1.5.1.34), encoded by peg.1244.

Methylcitrate cycle
- PPi + Propinol adenylate → ATP + H+ + Propionate in the cytosol. Propanoate:CoA ligase (AMP-forming) (EC 6.2.1.1), encoded by (peg.1019) or (peg.1803).
- CoA + Propinol adenylate → AMP + Propionyl-CoA in the cytosol. Propinol adenylate:CoA ligase (AMP-forming) (EC 6.2.1.1), encoded by (peg.1019) or (peg.1803).

Beta-Glucoside Metabolism
- H2O + Arbutin-6P ⇌ Quinol + beta-D-Glucose 6-phosphate in the cytosol. Arbutin 6-phosphate glucohydrolase (EC 3.2.1.86), encoded by peg.2034.
- H2O + Salicin-6P ⇌ beta-D-Glucose 6-phosphate + Saligenin in the cytosol. Salicin 6-phosphate glucohydrolase (EC 3.2.1.86), encoded by peg.2034.

Glycine cleavage system
- Glycine + H+ + Lipoylprotein → CO2 + S-Aminomethyldihydrolipoylprotein in the cytosol. glycine:lipoylprotein oxidoreductase (decarboxylating and (EC 1.4.4.2), encoded by peg.2506.
- Tetrahydrofolate + S-Aminomethyldihydrolipoylprotein → NH3 + 5-10-Methylenetetrahydrofolate + Dihydrolipolprotein in the cytosol. S-aminomethyldihydrolipoylprotein:(6S)-tetrahydrofolate (EC 2.1.2.10), encoded by (peg.57 and peg.2508) or (peg.2463 and peg.2508).

Protection from Reactive Oxygen Species
- 2 O2- → O2 + H2O2 in the cytosol. Superoxide:superoxide oxidoreductase (EC 1.15.1.1), encoded by (peg.1264) or (peg.2523).
- 2 H2O2 → 2 H2O + O2 in the cytosol. hydrogen-peroxide:hydrogen-peroxide oxidoreductase (EC 1.11.1.6), encoded by peg.993.

Methylglyoxal Metabolism
- H2O + NAD + L-Lactaldehyde ⇌ NADH + 2 H+ + L-Lactate in the cytosol. (S)-lactaldehyde:NAD+ oxidoreductase (EC 1.2.1.22), encoded by peg.1460.
- H2O + (R)-S-Lactoylglutathione → GSH + H+ + D-Lactate in the cytosol. S-(2-Hydroxyacyl)glutathione hydrolase (EC 3.1.2.6), encoded by peg.2515.

Chitin and N-acetylglucosamine utilization
- H2O + N-Acetyl-D-glucosamine 6-phosphate ⇌ Acetate + D-Glucosamine phosphate in the cytosol. N-Acetyl-D-glucosamine-6-phosphate amidohydrolase (EC 3.5.1.25), encoded by peg.1485.

Threonine anaerobic catabolism gene cluster
- CoA + 2-Oxobutyrate ⇌ Formate + Propionyl-CoA in the cytosol. Acetyl-CoA:formate C-acetyltransferase (EC 2.3.1.54), encoded by peg.1829.
- ATP + H+ + Propionate ⇌ ADP + Propionyl phosphate in the cytosol. ATP:acetate phosphotransferase (EC 2.7.2.1), encoded by peg.1179.

Hexitol degradation
- ATP + D-fructose-6-phosphate ⇌ ADP + D-fructose-1,6-bisphosphate in the cytosol. ATP:D-fructose-6-phosphate 1-phosphotransferase (EC 2.7.1.11), encoded by peg.854.

Calvin-Benson cycle
- Sedoheptulose 1,7-bisphosphate ⇌ Glycerone-phosphate + D-Erythrose4-phosphate in the cytosol. Sedoheptulose 1,7-bisphosphate D-glyceraldehyde-3-phosphate-lyase (EC 4.1.2.13), encoded by peg.576.

Murein hydrolase regulation and cell death
- H+ + ALCTT → CO2 + ACTN in the cytosol. 2-Acetolactate carboxy-lyase (EC 4.1.1.5), encoded by (peg.1406) or (peg.1798).

Glu-tRNA(Gln) transamidation
- ATP + L-Glutamate + H+ + tRNA-Glu → PPi + AMP + L-Glutamyl-tRNA-Glu in the cytosol. L-Glutamate:tRNA(Glu) ligase (AMP-forming) (EC 6.1.1.17), encoded by peg.445.

Choline and Betaine Uptake and Betaine Biosynthesis
- H2O + NADP + Betaine aldehyde ⇌ NADPH + 2 H+ + BET in the cytosol. p-Cumic alcohol:NADP+ oxidoreductase (EC 1.2.1.8), encoded by peg.1807.
- H2O + NAD + Betaine aldehyde ⇌ NADH + 2 H+ + BET in the cytosol. p-cumic alcohol:NAD+ oxidoreductase (EC 1.2.1.8), encoded by peg.1807.

Phenylalanine synthesis
- Chorismate → Prephenate in the cytosol. Chorismate pyruvatemutase (EC 5.4.99.5), encoded by peg.413.
- H+ + Prephenate → H2O + CO2 + Phenylpyruvate in the cytosol. Prephenate hydro-lyase (decarboxylating) (EC 4.2.1.51), encoded by peg.1953.

D-ribose utilization
- ATP + D-Ribose ⇌ ADP + ribose-5-phosphate in the cytosol. ATP:D-ribose 5-phosphotransferase (EC 2.7.1.15), encoded by peg.2191.
- ribose-5-phosphate ⇌ D-Ribulose5-phosphate in the cytosol. D-Ribose-5-phosphate ketol-isomerase (EC 5.3.1.6), encoded by peg.2571.

Isoprenoid Biosynthesis
- Isopentenyldiphosphate + DMAPP → PPi + Geranyldiphosphate in the cytosol. Dimethylallyl-diphosphate:isopentenyl-diphosphate (EC 2.5.1.1), encoded by peg.2311.
- Isopentenyldiphosphate + Geranyldiphosphate → PPi + Farnesyldiphosphate in the cytosol. Geranyl-diphosphate:isopentenyl-diphosphate geranyltrans-transferase (EC 2.5.1.1), encoded by peg.2311.

Fermentations: Lactate
- NAD + D-Lactate ⇌ NADH + Pyruvate + H+ in the cytosol. (R)-Lactate:NAD+ oxidoreductase (EC 1.1.1.28), encoded by peg.1245.
- NAD + L-Lactate ⇌ NADH + Pyruvate + H+ in the cytosol. (S)-Lactate:NAD+ oxidoreductase (EC 1.1.1.27), encoded by (peg.1799) or (peg.2009).

Mannose Metabolism
- D-mannose-6-phosphate ⇌ D-fructose-6-phosphate in the cytosol. D-Mannose-6-phosphate ketol-isomerase (EC 5.3.1.8), encoded by (peg.2002) or (peg.703).
- D-mannose-6-phosphate ⇌ D-Mannose1-phosphate in the cytosol. D-Mannose 6-phosphate 1,6-phosphomutase (EC 5.4.2.8), encoded by peg.1046.

Inorganic Sulfur Assimilation
- 3 NADPH + 4 H+ + Sulfite → 3 H2O + 3 NADP + H2S in the cytosol. hydrogen-sulfide:NADP+ oxidoreductase (EC 1.8.1.2), encoded by peg.1980.

N-linked Glycosylation in Bacteria
- UDP-glucose ⇌ UDP-galactose in the cytosol. UDPglucose 4-epimerase (EC 5.1.3.2), encoded by peg.1086.

D-gluconate and ketogluconates metabolism
- ATP + GLCN ⇌ ADP + 6-Phospho-D-gluconate in the cytosol. ATP:D-Gluconate 6-phosphotransferase (EC 2.7.1.12), encoded by peg.1056.

One-carbon metabolism by tetrahydropterines
- ATP + 5-Formyltetrahydrofolate → ADP + Phosphate + 5-10-Methenyltetrahydrofolate in the cytosol. 5-Formyltetrahydrofolate cyclo-ligase (ADP-forming) (EC 6.3.3.2), encoded by peg.2520.

Ubiquinone Biosynthesis
- S-Adenosyl-L-methionine + 2-Octaprenyl-6-methoxy-1,4-benzoquinone → S-Adenosyl-homocysteine + H+ + 2-Octaprenyl-3-methyl-6-methoxy-1,4-benzoquinone in the cytosol. rxn03397 (EC 2.1.1.-), encoded by (peg.1734) or (peg.2190).

Trehalose Uptake and Utilization
- H2O + Trehalose 6-phosphate ⇌ D-Glucose + D-glucose-6-phosphate in the cytosol. alpha,alpha-Trehalose-6-phosphate phosphoglucohydrolase (EC 3.2.1.93), encoded by peg.94.

Serine-glyoxylate cycle
- H2O + 5-10-Methenyltetrahydrofolate ⇌ H+ + 10-Formyltetrahydrofolate in the cytosol. 5,10-Methenyltetrahydrofolate 5-hydrolase(decyclizing) (EC 3.5.4.9), encoded by peg.1693.

Propanediol utilization
- Phosphate + H+ + Propionyl-CoA ⇌ CoA + Propionyl phosphate in the cytosol. acetyl-CoA:phosphate acetyltransferase (EC 2.3.1.8), encoded by peg.650.

Succinate dehydrogenase
- FAD + Succinate ⇌ Fumarate + FADH2 in the cytosol. Succinate:(acceptor) oxidoreductase (EC 1.3.99.1), encoded by peg.2290 and peg.2291 and peg.2292 and peg.2290 and peg.2290 and peg.2291.

Coenzyme B12 biosynthesis
- NAD + Precorrin 2 ⇌ NADH + H+ + Sirohydrochlorin in the cytosol. S-Adenosyl-L-methionine:uroporphyrin-III C-methyltransferase (EC 1.3.1.76), encoded by peg.1814.

Chorismate Synthesis
- NAD + Prephenate → NADH + CO2 + p-hydroxyphenylpyruvate in the cytosol. Prephenate:NAD+ oxidoreductase(decarboxylating) (EC 1.3.1.12), encoded by peg.1169.

Aromatic amino acid degradation
- 2,4-Dihydroxyhept-2-enedioate → Pyruvate + 4-Oxobutanoate in the cytosol. rxn01203 (EC 4.1.2.-), encoded by peg.1080.

Urea decomposition
- H2O + 2 H+ + Urea → CO2 + 2 NH3 in the cytosol. Urea amidohydrolase (EC 3.5.1.5), encoded by peg.1976 and peg.1977 and peg.1976 and peg.1976 and peg.1977 and peg.1978.